One subsystem of KBase model GCF_000739085.1, a genome-scale metabolic model of Amycolatopsis methanolica 239: 6 reactions and 63 genes.
The model file names no subsystems; reactions are grouped by the subsystem or pathway that their identifiers have in BiGG, VMH, KEGG or MetaCyc, so a group may be only a fragment of its pathway.

1. 3-Oxopropanoate:NAD+ oxidoreductase (decarboxylating, CoA-acetylating), EC 1.2.1.18, 1.2.1.27
   NAD + CoA + 3-Oxopropanoate <=> NADH + CO2 + Acetyl-CoA  (cytosol)
   Genes: AMETH_RS18955 or AMETH_RS09600
   KEGG R00705

2. L-Alanine:3-oxopropanoate aminotransferase, EC 2.6.1.18
   L-Alanine + 3-Oxopropanoate <=> Pyruvate + beta-Alanine  (cytosol)
   Genes: AMETH_RS27620
   KEGG R00907

3. 3-aminopropanal:NAD+ oxidoreductase, EC 1.2.1.-, 1.2.1.19, 1.2.1.3
   NADH + 2 H+ + beta-Alanine <=> H2O + NAD + 3-Aminopropanal  (cytosol)
   Genes: AMETH_RS23250 and AMETH_RS20010 and AMETH_RS04180 and AMETH_RS30260 and AMETH_RS08635 and AMETH_RS11130 and AMETH_RS22845 and AMETH_RS04185 and AMETH_RS00410 and AMETH_RS09055 and AMETH_RS06050 and AMETH_RS11765 and AMETH_RS23495 and AMETH_RS24865 and AMETH_RS19420 and AMETH_RS34400 and AMETH_RS18790 and AMETH_RS24500 and AMETH_RS16015 and AMETH_RS15875 and AMETH_RS10110 and AMETH_RS03720 and AMETH_RS16035 and AMETH_RS06255 and AMETH_RS29645 and AMETH_RS15910 and AMETH_RS27965 and AMETH_RS30850
   KEGG R00904

4. (R)-Pantoate:beta-alanine ligase (AMP-forming), EC 6.3.2.1
   ATP + beta-Alanine + Pantoate => PPi + AMP + 2 H+ + PAN  (cytosol)
   Genes: AMETH_RS32830
   KEGG R02473

5. 3-Hydroxypropionyl-CoA hydro-lyase, EC 4.2.1.116, 4.2.1.17
   3-Hydroxypropanoyl-CoA <=> H2O + Acrylyl-CoA  (cytosol)
   Genes: AMETH_RS23810 and AMETH_RS14420 and AMETH_RS16145 and AMETH_RS22770 and AMETH_RS13990 and AMETH_RS10305 and AMETH_RS10250 and AMETH_RS15955 and AMETH_RS27670 and AMETH_RS04760 and AMETH_RS22790 and AMETH_RS31010 and AMETH_RS22815 and AMETH_RS26215 and AMETH_RS22780 and AMETH_RS02500 and AMETH_RS24150 and AMETH_RS15890 and AMETH_RS10155 and AMETH_RS06900 and AMETH_RS33605 and AMETH_RS23190 and AMETH_RS18395 and AMETH_RS15425 and AMETH_RS23500 and AMETH_RS22330 and AMETH_RS16165 and AMETH_RS14985 and AMETH_RS09175 and AMETH_RS27460
   KEGG R03045

6. L-aspartate 1-carboxy-lyase (beta-alanine-forming), EC 4.1.1.11, 4.1.1.15
   L-Aspartate + H+ => CO2 + beta-Alanine  (cytosol)
   Genes: AMETH_RS32825
   KEGG R00489

Genes: AMETH_RS18955, AMETH_RS09600, AMETH_RS27620, AMETH_RS23810, AMETH_RS14420, AMETH_RS16145, AMETH_RS22770, AMETH_RS13990, AMETH_RS10305, AMETH_RS10250, AMETH_RS15955, AMETH_RS27670, AMETH_RS04760, AMETH_RS22790, AMETH_RS31010, AMETH_RS22815, AMETH_RS26215, AMETH_RS22780, AMETH_RS02500, AMETH_RS24150, AMETH_RS15890, AMETH_RS10155, AMETH_RS06900, AMETH_RS33605, AMETH_RS23190, AMETH_RS18395, AMETH_RS15425, AMETH_RS23500, AMETH_RS22330, AMETH_RS16165, AMETH_RS14985, AMETH_RS09175, AMETH_RS27460, AMETH_RS32825, AMETH_RS23250, AMETH_RS20010, AMETH_RS04180, AMETH_RS30260, AMETH_RS08635, AMETH_RS11130, AMETH_RS22845, AMETH_RS04185, AMETH_RS00410, AMETH_RS09055, AMETH_RS06050, AMETH_RS11765, AMETH_RS23495, AMETH_RS24865, AMETH_RS19420, AMETH_RS34400, AMETH_RS18790, AMETH_RS24500, AMETH_RS16015, AMETH_RS15875, AMETH_RS10110, AMETH_RS03720, AMETH_RS16035, AMETH_RS06255, AMETH_RS29645, AMETH_RS15910, AMETH_RS27965, AMETH_RS30850, AMETH_RS32830

Subsystem: beta-Alanine metabolism